iSynCJ816.old2 (knicos/synechocystis): Modeling
Organism: Synechocystis sp. PCC 6803
8 reactions.

Boundary reactions, cytosol, leaves the system: S-Methyl-5-thio-D-ribulose 1-phosphate; Cyanophycin; DNA 5-methylcytosine; DNA; Glycogen; Poly-beta-hydroxybutyrate; Cyanophycin polymer; alpha-Ribazole.